Transport [m, mm] in Saccharomyces cerevisiae S288C
Subsystem of The Consensus Genome-Scale Metabolic Model of Yeast (hongzhonglu/digital_cell_course), a genome-scale metabolic model of Saccharomyces cerevisiae S288C. It holds 5 reactions and 1 gene.

1. H+ transport, mitochondrion-mitochondrial membrane (r_3957)
   H+ [mitochondrion] <=> H+ [mitochondrial membrane]

2. glycerol 3-phosphate transport, mitochondrion-mitochondrial membrane (r_3958)
   glycerol 3-phosphate [mitochondrion] <=> glycerol 3-phosphate [mitochondrial membrane]

3. CMP transport, mitochondrion-mitochondrial membrane (r_3959)
   CMP [mitochondrion] <=> CMP [mitochondrial membrane]
   Genes: RIM2 [YBR192W]

4. CTP transport, mitochondrion-mitochondrial membrane (r_3960)
   CTP [mitochondrion] <=> CTP [mitochondrial membrane]
   Genes: RIM2 [YBR192W]

5. diphosphate transport, mitochondrion-mitochondrial membrane (r_3962)
   diphosphate [mitochondrion] <=> diphosphate [mitochondrial membrane]